A KEGG organism pathway
Organism: Colwellia sp. MT41 (Prokaryotes > Bacteria > other Gammaproteobacteria > Colwellia)
Projected from a reference pathway through KEGG orthologs, so not all of it need apply to this organism.

Reaction sequence 1
(1) L-Glutamate => L-Glutamyl 5-phosphate. ATP + L-Glutamate <=> ADP + L-Glutamyl 5-phosphate (R00239, EC 2.7.2.11). Catalysed by glutamate 5-kinase: CMT41_17260.
(2) L-Glutamyl 5-phosphate => L-Glutamate 5-semialdehyde. L-Glutamate 5-semialdehyde + Orthophosphate + NADP+ <=> L-Glutamyl 5-phosphate + NADPH + H+ (R03313, EC 1.2.1.41). Catalysed by glutamate-5-semialdehyde dehydrogenase: CMT41_17265.
(3) L-Glutamate 5-semialdehyde <=> (S)-1-Pyrroline-5-carboxylate. L-Glutamate 5-semialdehyde <=> (S)-1-Pyrroline-5-carboxylate + H2O (R03314). Non-enzymatic.
(4) (S)-1-Pyrroline-5-carboxylate <=> L-Proline. L-Proline + NADP+ <=> (S)-1-Pyrroline-5-carboxylate + NADPH + H+ (R01251, EC 1.5.1.2). Catalysed by pyrroline-5-carboxylate reductase: CMT41_12670.

Reaction sequence 2
(1) L-Proline => (S)-1-Pyrroline-5-carboxylate. L-Proline + Quinone <=> (S)-1-Pyrroline-5-carboxylate + Hydroquinone (R01253, EC 1.5.5.2). Catalysed by RHH-type transcriptional regulator, proline utilization regulon repressor / proline dehydrogenase / delta 1-pyrroline-5-carboxylate dehydrogenase: putA (CMT41_15300).
(2) (S)-1-Pyrroline-5-carboxylate <=> L-Glutamate 5-semialdehyde. L-Glutamate 5-semialdehyde <=> (S)-1-Pyrroline-5-carboxylate + H2O (R03314). Non-enzymatic.
(3) L-Glutamate 5-semialdehyde => L-Glutamate. L-Glutamate 5-semialdehyde + NADP+ + H2O <=> L-Glutamate + NADPH + H+ (R13148, EC 1.2.1.88). Catalysed by RHH-type transcriptional regulator, proline utilization regulon repressor / proline dehydrogenase / delta 1-pyrroline-5-carboxylate dehydrogenase: putA.

Reaction sequence 3 (genes listed for only part of it)
(1) L-Arginine => Agmatine. Reaction R00566. No gene is listed for this step.
(2) Agmatine => Putrescine. Agmatine + H2O <=> Putrescine + Urea (R01157, EC 3.5.3.11). Catalysed by agmatinase: CMT41_04795.
(3) New starting compound: S-Adenosyl-L-methionine => S-Adenosylmethioninamine. S-Adenosyl-L-methionine + H+ <=> S-Adenosylmethioninamine + CO2 (R00178, EC 4.1.1.50). Catalysed by S-adenosylmethionine decarboxylase: CMT41_02540.
(4) S-Adenosylmethioninamine + Putrescine => Spermidine. S-Adenosylmethioninamine + Putrescine <=> 5'-Methylthioadenosine + Spermidine (R01920, EC 2.5.1.16). Catalysed by spermidine synthase: CMT41_14395.

Reaction sequence 4 (genes listed for only part of it)
(1) L-Arginine => N2-Succinyl-L-arginine. Succinyl-CoA + L-Arginine <=> CoA + N2-Succinyl-L-arginine (R00832, EC 2.3.1.109). Catalysed by arginine N-succinyltransferase: CMT41_02565.
(2) N2-Succinyl-L-arginine => N2-Succinyl-L-ornithine. Reaction R04189. No gene is listed for this step.
(3) N2-Succinyl-L-ornithine => N-Succinyl-L-glutamate 5-semialdehyde. Reaction R04217. No gene is listed for this step.
(4) N-Succinyl-L-glutamate 5-semialdehyde => N-Succinyl-L-glutamate. N-Succinyl-L-glutamate 5-semialdehyde + NAD+ + H2O <=> N-Succinyl-L-glutamate + NADH + H+ (R05049, EC 1.2.1.71). Catalysed by succinylglutamic semialdehyde dehydrogenase: astD (CMT41_02560).
(5) N-Succinyl-L-glutamate => L-Glutamate. N-Succinyl-L-glutamate + H2O <=> L-Glutamate + Succinate (R00411, EC 3.5.1.96). Catalysed by succinylglutamate desuccinylase: CMT41_02555.

Further reactions
  (S)-1-Pyrroline-5-carboxylate <=> L-Proline. L-Proline + NAD+ <=> (S)-1-Pyrroline-5-carboxylate + NADH + H+ (R01248, EC 1.5.1.2). Catalysed by pyrroline-5-carboxylate reductase: CMT41_12670.
  L-Glutamate 5-semialdehyde => L-Glutamate. L-Glutamate 5-semialdehyde + NAD+ + H2O <=> L-Glutamate + NADH + H+ (R00245, EC 1.2.1.88). Catalysed by RHH-type transcriptional regulator, proline utilization regulon repressor / proline dehydrogenase / delta 1-pyrroline-5-carboxylate dehydrogenase: putA.
  (S)-1-Pyrroline-5-carboxylate => L-Glutamate. (S)-1-Pyrroline-5-carboxylate + NAD+ + 2 H2O <=> L-Glutamate + NADH + H+ (R00707, EC 1.2.1.88). Catalysed by RHH-type transcriptional regulator, proline utilization regulon repressor / proline dehydrogenase / delta 1-pyrroline-5-carboxylate dehydrogenase: putA.
  L-1-Pyrroline-3-hydroxy-5-carboxylate => Hydroxyproline. Hydroxyproline + NAD+ <=> L-1-Pyrroline-3-hydroxy-5-carboxylate + NADH + H+ (R03291, EC 1.5.1.2). Catalysed by pyrroline-5-carboxylate reductase: CMT41_12670.
  L-1-Pyrroline-3-hydroxy-5-carboxylate => Hydroxyproline. Hydroxyproline + NADP+ <=> L-1-Pyrroline-3-hydroxy-5-carboxylate + NADPH + H+ (R03293, EC 1.5.1.2). Catalysed by pyrroline-5-carboxylate reductase: CMT41_12670.
  L-4-Hydroxyglutamate semialdehyde => L-erythro-4-Hydroxyglutamate. L-erythro-4-Hydroxyglutamate + NADH + H+ <=> L-4-Hydroxyglutamate semialdehyde + NAD+ + H2O (R05051, EC 1.2.1.88). Catalysed by RHH-type transcriptional regulator, proline utilization regulon repressor / proline dehydrogenase / delta 1-pyrroline-5-carboxylate dehydrogenase: putA.
  L-erythro-4-Hydroxyglutamate => (4R)-4-Hydroxy-2-oxoglutarate. L-erythro-4-Hydroxyglutamate + 2-Oxoglutarate <=> (4R)-4-Hydroxy-2-oxoglutarate + L-Glutamate (R05052, EC 2.6.1.1). Catalysed by aspartate aminotransferase: CMT41_17955.
  L-1-Pyrroline-3-hydroxy-5-carboxylate => L-erythro-4-Hydroxyglutamate. L-1-Pyrroline-3-hydroxy-5-carboxylate + NAD+ + 2 H2O <=> L-erythro-4-Hydroxyglutamate + NADH + H+ (R04444, EC 1.2.1.88). Catalysed by RHH-type transcriptional regulator, proline utilization regulon repressor / proline dehydrogenase / delta 1-pyrroline-5-carboxylate dehydrogenase: putA.
  L-1-Pyrroline-3-hydroxy-5-carboxylate => L-erythro-4-Hydroxyglutamate. L-1-Pyrroline-3-hydroxy-5-carboxylate + NADP+ + 2 H2O <=> L-erythro-4-Hydroxyglutamate + NADPH + H+ (R04445, EC 1.2.1.88). Catalysed by RHH-type transcriptional regulator, proline utilization regulon repressor / proline dehydrogenase / delta 1-pyrroline-5-carboxylate dehydrogenase: putA.
  L-Proline <=> D-Proline (R01255, EC 5.1.1.4). Catalysed by proline racemase: CMT41_05475.
  1-Pyrroline-2-carboxylate => L-Proline. L-Proline + NAD+ <=> 1-Pyrroline-2-carboxylate + NADH + H+ (R01246, EC 1.5.1.49). Catalysed by 1-pyrroline-2-carboxylate reductase [NAD(P)H]: CMT41_05485.
  1-Pyrroline-2-carboxylate => L-Proline. L-Proline + NADP+ <=> 1-Pyrroline-2-carboxylate + NADPH + H+ (R01249, EC 1.5.1.49). Catalysed by 1-pyrroline-2-carboxylate reductase [NAD(P)H]: CMT41_05485.
  Peptide => L-Proline. Peptide + H2O <=> L-Proline + Peptide (R00135, EC 3.4.11.5). Catalysed by proline iminopeptidase: CMT41_13795.

Name of this pathway: Arginine and proline metabolism - Colwellia sp. MT41
KEGG pathway com00330
Class: Metabolism > Amino acid metabolism

Modules complete in this genome
  Proline biosynthesis, glutamate => proline (M00015)
  Proline degradation, proline => glutamate (M00970)
